One subsystem of 1262826.0 (lanl/friendlyNets), a genome-scale metabolic model of Clostridium sp. CAG:594: 15 reactions and 1 gene.
The model file names no subsystems; reactions are grouped by the subsystem or pathway that their identifiers have in BiGG, VMH, KEGG or MetaCyc, so a group may be only a fragment of its pathway.

1. L-Glutamate:tRNA(Glu) ligase (AMP-forming), EC 6.1.1.17, 6.1.1.24
   L-Glutamate + tRNA-Glu + ATP → L-Glutamyl-tRNA-Glu + PPi + AMP + H+  (cytosol)
   Genes: CDA79874.1 or CDA79874.1

2. 5-aminolevulinate hydro-lyase (adding 5-aminolevulinate and cyclizing; porphobilinogen-forming), EC 4.2.1.24
   2 5-Aminolevulinate → 2 H2O + H+ + Porphobilinogen  (cytosol)

3. porphobilinogen:(4-[2-carboxyethyl]-3-[carboxymethyl]pyrrol-2-yl)methyltransferase (hydrolysing), EC 2.5.1.61, 4.3.1.8
   4 Porphobilinogen + H2O → Hydroxymethylbilane + 4 NH3  (cytosol)

4. Hydroxymethylbilane hydro-lyase(cyclizing), EC 4.2.1.75
   Hydroxymethylbilane → UroporphyrinogenIII + H2O  (cytosol)

5. S-Adenosyl-L-methionine:uroporphyrin-III C-methyltransferase, EC 2.1.1.107
   2 S-Adenosyl-L-methionine + UroporphyrinogenIII → 2 S-Adenosyl-homocysteine + H+ + Precorrin 2  (cytosol)

6. S-Adenosyl-L-methionine:uroporphyrin-III C-methyltransferase, EC 1.3.1.76
   Precorrin 2 + NAD → Sirohydrochlorin + NADH + 2 H+  (cytosol)

7. S-Adenosyl-L-methionine:uroporphyrin-III C-methyltransferase, EC 4.99.1.4
   Sirohydrochlorin + Fe2+ → 2 H+ + Siroheme  (cytosol)

8. ATP:cobinamide Cobeta-adenosyltransferase, EC 2.5.1.17
   ATP + H+ + Cobinamide → Triphosphate + Adenosyl cobinamide  (cytosol)

9. Adenosyl cobinamide kinase, EC 2.7.1.156
   Adenosyl cobinamide + ATP → Adenosyl cobinamide phosphate + ADP + H+  (cytosol)

10. Adenosyl cobinamide phosphate guanyltransferase, EC 2.7.7.62
   GTP + Adenosyl cobinamide phosphate → Adenosylcobinamide-GDP + PPi + H+  (cytosol)

11. Adenosylcobalamin 5'-phosphate synthase, EC 2.7.8.26
   alpha-Ribazole + Adenosylcobinamide-GDP → H+ + GMP + Calomide  (cytosol)

12. Protoporphyrinogen-IX:oxygen oxidoreductase, EC 1.3.3.4
   3 O2 + 2 ProtoporphyrinogenIX → 6 H2O + 2 Protoporphyrin  (cytosol)

13. Nicotinate-nucleotide:dimethylbenzimidazole phospho-D-ribosyltransferase, EC 2.4.2.21
   Nicotinate ribonucleotide + Dimethylbenzimidazole → H+ + Niacin + alpha-Ribazole 5'-phosphate  (cytosol)

14. alpha-ribazole 5-phosphate phosphatase, EC 3.1.3.73
   alpha-Ribazole 5'-phosphate + H2O → alpha-Ribazole + Phosphate  (cytosol)

15. 7(1)-hydroxychlorophyll-a:NADP+ oxidoreductase, EC 1.1.1.294
   7(1)-Hydroxychlorophyll a + NADP → Chlorophyll b + NADPH + H+  (cytosol)

Subsystem: Porphyrin and chlorophyll metabolism